Reactions with no subsystem in Leuconostoc gasicomitatum (strain DSM 15947 / CECT 5767 / JCM 12535 / LMG 18811 / TB1-10) (part 3 of 3)
Subsystem of Path2Models BMID000000140265, a genome-scale metabolic model of Leuconostoc gasicomitatum (strain DSM 15947 / CECT 5767 / JCM 12535 / LMG 18811 / TB1-10). It holds 371 reactions and 260 genes.

- (S)-4,5-dihydroxypentane-2,3-dione <-> (2S,4S)-2-methyl-2,4-dihydroxydihydrofuran-3-one in the intracellular. MNXR20792_i, no gene assigned.
- H2O + (2S,4S)-2-methyl-2,4-dihydroxydihydrofuran-3-one <-> (2S,4S)-2-methyl-2,3,3,4-tetrahydroxytetrahydrofuran in the intracellular. MNXR20794_i, no gene assigned.
- (S)-4,5-dihydroxypentane-2,3-dione <-> (2R,4S)-2-methyl-2,4-dihydroxydihydrofuran-3-one in the intracellular. MNXR62124_i, no gene assigned.
- H2O + (2R,4S)-2-methyl-2,4-dihydroxydihydrofuran-3-one <-> (2R,4S)-2-methyltetrahydrofuran-2,3,3,4-tetrol in the intracellular. MNXR62125_i, no gene assigned.
- beta-D-glucose 1-phosphate(2-) <-> alpha-D-glucose 1-phosphate(2-) in the intracellular. MNXR37313_i, no gene assigned.
- H2O + alpha-D-glucose 1-phosphate(2-) <-> D-glucopyranose + phosphate in the intracellular. D-Glucose-1-phosphate phosphohydrolase (EC 3.1.3.10), no gene assigned. KEGG R00304.
- H(+) + 3-isopropenyl-6-oxoheptanoate <-> 7-hydroxy-4-isopropenyl-7-methyloxepan-2-one in the intracellular. MNXR24096_i (EC 1.14.13.105), no gene assigned.
- H2O + formyl-L-methionyl peptide <-> H(+) + formate + methionyl peptide in the intracellular. Formyl-L-methionyl peptide amidohydrolase (EC 3.5.1.88), encoded by MetaCyc_GHH1_1186_MONOMER. KEGG R05635.
- H(+) + N(2)-formyl-N(1)-(5-phospho-D-ribosyl)glycinamide(2-) + ADP + phosphate <-> ATP + formate + N(1)-(5-phospho-D-ribosyl)glycinamide(1-) in the intracellular. glycinamide ribonucleotide transformylase (EC 2.1.2.-), encoded by MetaCyc_GHH1_1694_MONOMER. KEGG R06974.
- a tRNA pseudouridine38-40 <-> a tRNA uridine38-40 in the intracellular. MNXR48354_i (EC 5.4.99.12), encoded by MetaCyc_GHH1_1749_MONOMER or MetaCyc_GHH1_1925_MONOMER or MetaCyc_GHH1_1926_MONOMER.
- H2O + beta-melibiose <-> beta-D-glucose + alpha-D-galactose in the intracellular. MNXR20123_i (EC 3.2.1.22), encoded by MetaCyc_GHH1_1464_MONOMER.
- beta-D-glucose + beta-D-glucose 1-phosphate(2-) <-> beta-maltose + phosphate in the intracellular. MNXR37183_i (EC 2.4.1.8), encoded by MetaCyc_GHH1_1454_MONOMER.
- H2O + alpha-lactose <-> beta-D-glucose + beta-D-galactose in the intracellular. MNXR61892_i (EC 3.2.1.108, 3.2.1.23), encoded by MetaCyc_GHH1_1417_MONOMER.
- beta-D-glucose + a 1,4-β-D-glucan <-> a 1,4-β-D-glucan in the intracellular. MNXR19791_i (EC 3.2.1.74), encoded by MetaCyc_GHH1_1109_MONOMER.
- H(+) + H2O + DIMBOA beta-D-glucoside <-> H(+) + beta-D-glucose + DIMBOA in the intracellular. MNXR63315_i (EC 3.2.1.-), encoded by MetaCyc_GHH1_1109_MONOMER.
- beta-D-glucose + a non glucosylated glucose acceptor <-> beta-D-glucoside + H2O in the intracellular. MNXR49061_i (EC 3.2.1.21), encoded by MetaCyc_GHH1_1109_MONOMER.
- H2O + 6-phosphonato-beta-D-glucosyl-(1->4)-D-glucose(2-) <-> beta-D-glucose + beta-D-glucose 6-phosphate(2-) in the intracellular. MNXR61839_i (EC 3.2.1.86), encoded by MetaCyc_GHH1_997_MONOMER or MetaCyc_GHH1_1108_MONOMER.
- beta-D-glucose 6-phosphate(2-) + beta-D-glucose 1-phosphate(2-) <-> alpha,alpha-trehalose 6-phosphate(2-) + phosphate in the intracellular. trehalose 6-phosphate:phosphate b-D-glucosyltransferase (EC 2.4.1.216), encoded by MetaCyc_GHH1_1919_MONOMER. KEGG R05767, R06044.
- beta-D-fructofuranose + beta-D-glucose 6-phosphate(2-) <-> sucrose 6(F)-phosphate(2-) + H2O in the intracellular. MNXR19759_i (EC 3.2.1.26), encoded by MetaCyc_GHH1_1849_MONOMER or MetaCyc_GHH1_1850_MONOMER or MetaCyc_GHH1_1851_MONOMER.
- H2O + a beta-D-galactoside <-> beta-D-galactose + a non galactosylated galactose acceptor in the intracellular. MNXR61701_i (EC 3.2.1.23), encoded by MetaCyc_GHH1_1417_MONOMER.
- beta-D-galactose <-> alpha-D-galactose in the intracellular. MNXR8754_i (EC 5.1.3.3, 5.1.3.-), encoded by MetaCyc_GHH1_1291_MONOMER.
- H(+) + alpha-D-galactose 1-phosphate(2-) + ADP <-> ATP + alpha-D-galactose in the intracellular. MNXR20373_i (EC 2.7.1.6), encoded by MetaCyc_GHH1_1290_MONOMER.
- A + alpha-D-galactose <-> H2O + alpha-D-galactoside in the intracellular. MNXR62547_i (EC 3.2.1.22), encoded by MetaCyc_GHH1_1464_MONOMER.
- H2O + raffinose <-> sucrose + alpha-D-galactose in the intracellular. MNXR6513_i (EC 3.2.1.-, 3.2.1.22), encoded by MetaCyc_GHH1_1464_MONOMER.
- sucrose + a 1-6-α-D-glucan <-> keto-D-fructose + a 1-6-α-D-glucan in the intracellular. MNXR19424_i (EC 2.4.1.125, 2.4.1.5), encoded by MetaCyc_GHH1_1216_MONOMER or MetaCyc_GHH1_1233_MONOMER.
- H(+) + ADP + beta-D-fructofuranose 6-phosphate(2-) <-> keto-D-fructose + ATP in the intracellular. MNXR37417_i (EC 2.7.1.4), encoded by MetaCyc_GHH1_1274_MONOMER.
- H2O + myo-inositol monophosphate <-> myo-inositol + phosphate in the intracellular. MNXR37344_i (EC 3.1.3.25), encoded by MetaCyc_GHH1_1881_MONOMER.
- H2O + 1D-myo-inositol (2) monophosphate <-> myo-inositol + phosphate in the intracellular. MNXR63326_i, no gene assigned.
- H2O + N-substituted aminoacyl-tRNA <-> an N-substituted amino acid + polynucleotide in the intracellular. MNXR61873_i (EC 3.1.1.29), encoded by MetaCyc_GHH1_1680_MONOMER.
- polynucleotide <-> tRNA containing 5,6-dihydrouridine in the intracellular. MNXR63853_i, encoded by MetaCyc_GHH1_1218_MONOMER.
- H(+) + D-hexose 6-phosphate + ADP <-> D-hexose + ATP in the intracellular. ATP:D-hexose 6-phosphotransferase (EC 2.7.1.1), encoded by MetaCyc_GHH1_1302_MONOMER. KEGG R02848.
- a quinone + shikimate <-> a quinol + 3-Dehydroshikimate in the intracellular. MNXR64180_i (EC 1.1.5.8), encoded by MetaCyc_GHH1_1076_MONOMER.
- H(+) + phenol + sulfate <-> aryl sulfate + H2O in the intracellular. aryl-sulfate sulfohydrolase (EC 3.1.6.1), encoded by MetaCyc_GHH1_745_MONOMER or MetaCyc_GHH1_1009_MONOMER. KEGG R01243.
- an AP(apurinic or apyrimidinic) site created by glycosylic bond cleavage <-> a damaged DNA (purine or pyrimidine) in the intracellular. MNXR24139_i (EC 3.2.2.23), encoded by MetaCyc_GHH1_1519_MONOMER.
- H(+) + D-xylulose 5-phosphate(2-) + ADP <-> ATP + D-xylulose in the intracellular. MNXR5372_i (EC 2.7.1.17), encoded by MetaCyc_GHH1_1967_MONOMER.
- aldehydo-D-xylose <-> D-xylulose in the intracellular. MNXR32942_i (EC 5.3.1.5), encoded by MetaCyc_GHH1_1966_MONOMER.
- 2 H2O + 2 a phenoxyl radical of a phenolic donor <-> a phenolic donor + hydrogen peroxide in the intracellular. MNXR20621_i (EC 1.11.1.7), encoded by MetaCyc_GHH1_1917_MONOMER.
- H2O + pullulans <-> panose in the intracellular. MNXR19728_i (EC 3.2.1.1, 3.2.1.133, 3.2.1.135, 3.2.1.54), encoded by MetaCyc_GHH1_1546_MONOMER.
- an insertion sequence element IS30 <-> an insertion sequence IS30 with integrated transposon in the intracellular. MNXR24206_i (EC 2.7.7.-), encoded by MetaCyc_GHH1_125_MONOMER or MetaCyc_GHH1_126_MONOMER or MetaCyc_GHH1_146_MONOMER or MetaCyc_GHH1_169_MONOMER or MetaCyc_GHH1_579_MONOMER or MetaCyc_GHH1_602_MONOMER or MetaCyc_GHH1_784_MONOMER or MetaCyc_GHH1_785_MONOMER or MetaCyc_GHH1_928_MONOMER or MetaCyc_GHH1_957_MONOMER or MetaCyc_GHH1_970_MONOMER.
- GlcNAc-1,6-anhMurNAc-L-Ala-γ-D-Glu-DAP-D-Ala + H2O <-> N-acetyl-β-D-glucosamine(anhydrous)-N-acetylmuramate + L-alanyl-gamma-D-glutamyl-meso-diaminopimelate-D-alanine in the intracellular. MNXR24228_i (EC 3.5.1.28), encoded by MetaCyc_GHH1_835_MONOMER or MetaCyc_GHH1_1442_MONOMER.
- H2O + L-alanyl-gamma-D-glutamyl-meso-diaminopimelate-D-alanine <-> L-alanyl-gamma-D-glutamyl-meso-diaminopimelate + D-alanine zwitterion in the intracellular. MNXR26737_i (EC 3.4.17.13), encoded by MetaCyc_GHH1_582_MONOMER.
- H(+) + a peptidoglycan tetramer with L,D cross-links (L-lys-D-Asn-L-Lys) + 4 D-alanine zwitterion + Undecaprenyl diphosphate <-> 2 a peptidoglycan dimer (tetrapeptide) + 3 H2O in the intracellular. MNXR62356_i (EC 3.4.16.-), no gene assigned.
- D-alanine zwitterion + a N-acetylglucosamine--N-acetylmuramyl-(tetrapeptide) pyrophosphoryl-undecaprenol <-> a lipid II + H2O in the intracellular. MNXR19851_i (EC 3.4.16.4), encoded by MetaCyc_GHH1_1176_MONOMER or MetaCyc_GHH1_1177_MONOMER.
- D-alanine zwitterion + N-Acetyl-D-glucosaminyl-N-acetylmuramoyl-L-Ala-D-glutamyl-6-carboxy-L-lysine <-> N-Acetyl-D-glucosaminyl-N-acetylmuramoyl-L-Ala-D-glutamyl-6-carboxy-L-lysyl-D-alanine + H2O in the intracellular. MNXR19855_i (EC 3.4.17.13), encoded by MetaCyc_GHH1_582_MONOMER.
- D-alanine zwitterion + UDP-N-acetylmuramoyl-L-alanyl-D-glutamyl-meso-2,6-diaminoheptanedioate-D-alanine(4-) <-> UDP-N-acetylmuramoyl-L-alanyl-D-glutamyl-6-carboxy-L-lysyl-D-alanyl-D-alanine + H2O in the intracellular. UDP-N-acetylmuramoyl-L-alanyl-D-glutamyl-6-carboxy-L-lysyl-D-alanyl-D-alanine carboxypeptidase (EC 3.4.17.8), encoded by MetaCyc_GHH1_1176_MONOMER. KEGG R08850.
- UDP-N-acetylmuramoyl-L-alanyl-D-glutamyl-6-carboxy-L-lysyl-D-alanyl-D-alanine + trans,octacis-decaprenyl phosphate <-> N-acetylmuramoyl-pentapeptide-diphospho-decaprenol + UMP(2-) in the intracellular. MNXR62269_i (EC 2.7.8.-), encoded by MetaCyc_GHH1_1495_MONOMER.
- H(+) + N-acetylglucosamine--N-acetylmuramyl-(pentapeptide) pyrophosphoryl-decaprenol + UDP <-> N-acetylmuramoyl-pentapeptide-diphospho-decaprenol + UDP-N-acetyl-alpha-D-glucosamine(2-) in the intracellular. MNXR62270_i (EC 2.4.1.227), encoded by MetaCyc_GHH1_1516_MONOMER.
- H(+) + N-acetylmuramoyl-L-alanyl-D-glutamyl-L-lysyl-D-alanine-diphosphoundecaprenyl-N-acetylglucosamine + UDP <-> N-acetylmuramoyl-L-alanyl-γ-D-glutamyl-L-lysyl- D-alanyl-diphosphoundecaprenol + UDP-N-acetyl-alpha-D-glucosamine(2-) in the intracellular. MNXR62354_i (EC 2.4.1.227), no gene assigned.
- ditrans,octacis-undecaprenyl phosphate + UDP-N-acetylmuramoyl-L-alanyl-γ-D-glutamyl-L-lysyl-D-alanine <-> N-acetylmuramoyl-L-alanyl-γ-D-glutamyl-L-lysyl- D-alanyl-diphosphoundecaprenol + UMP(2-) in the intracellular. MNXR37391_i (EC 2.7.8.13), no gene assigned.
- UDP-N-acetyl-alpha-D-glucosamine(2-) + ditrans,octacis-undecaprenyl phosphate <-> N-acetyl-D-glucosaminyldiphospho-ditrans,octacis-undecaprenol + UMP(2-) in the intracellular. UDP-N-acetyl-D-glucosamine:undecaprenyl-phosphate N-acetyl-D-glucosamine phosphotransferase (EC 2.7.8.33), no gene assigned. KEGG R08856.
- UDP-N-acetylmuramoyl-L-alanyl-gamma-D-glutamyl-L-lysyl-D-alanyl-D-alanine(3-) + ditrans,octacis-undecaprenyl phosphate <-> undecaprenyldiphosphonato-N-acetylmuramoyl-L-alanyl-D-gamma-glutamyl-L-lysyl-D-alanyl-D-alanine + UMP(2-) in the intracellular. MNXR36198_i (EC 2.7.8.13), encoded by MetaCyc_GHH1_1495_MONOMER.
- H(+) + UDP + N-acetyl-beta-D-mannosaminyl-(1->4)-N-acetyl-D-glucosaminyl undecaprenyl diphosphate <-> N-acetyl-D-glucosaminyldiphospho-ditrans,octacis-undecaprenol + UDP-N-acetyl-alpha-D-mannosamine in the intracellular. UDP-N-acetyl-D-mannosamine:N-acetyl-beta-D-glucosaminyldiphosphoundecaprenol beta-1,4-N-acetylmannosaminyltransferase (EC 2.4.1.187), no gene assigned. KEGG R05566, R06129.
- D-alanine zwitterion + UDP-N-acetylmuramoyl-L-alanyl-γ-D-glutamyl-L-lysyl-D-alanine <-> UDP-N-acetylmuramoyl-L-alanyl-gamma-D-glutamyl-L-lysyl-D-alanyl-D-alanine(3-) + H2O in the intracellular. MNXR35070_i (EC 3.4.17.14), encoded by MetaCyc_GHH1_1176_MONOMER.
- H(+) + UDP-N-acetylmuramoyl-L-alanyl-gamma-D-glutamyl-L-lysyl-D-alanyl-D-alanine(3-) + ADP + phosphate <-> ATP + D-alanyl-D-alanine + UDP-N-acetylmuramoyl-L-alanyl-D-gamma-glutamyl-L-lysine(3-) in the intracellular. MNXR26369_i (EC 6.3.2.10), encoded by MetaCyc_GHH1_1515_MONOMER.
- a peptidoglycan dimer (meso-diaminopimelate containing) + 2 H2O <-> a peptidoglycan with D,D cross-links (meso-diaminopimelate containing) + 2 D-alanine zwitterion + Undecaprenyl diphosphate in the intracellular. MNXR62348_i (EC 3.4.16.4), encoded by MetaCyc_GHH1_1589_MONOMER.
- 4 H2O + 2 a peptidoglycan dimer (mycobacteria) <-> H(+) + a peptidoglycan with D,D cross-links (mycobacteria) + 4 D-alanine zwitterion + ω, mono-trans,octa-cis-decaprenyl diphosphate in the intracellular. MNXR21182_i, encoded by MetaCyc_GHH1_1587_MONOMER.
- H(+) + ω, mono-trans,octa-cis-decaprenyl diphosphate + a peptidoglycan dimer (mycobacteria) <-> 2 N-acetylglucosamine--N-acetylmuramyl-(pentapeptide) pyrophosphoryl-decaprenol in the intracellular. MNXR21372_i (EC 2.4.1.-), encoded by MetaCyc_GHH1_1587_MONOMER.
- 4 H2O + 2 a peptidoglycan dimer (mycobacteria) <-> H(+) + a peptidoglycan with L,D cross-links (mycobacteria) + 4 D-alanine zwitterion + ω, mono-trans,octa-cis-decaprenyl diphosphate in the intracellular. MNXR21181_i, no gene assigned.
- undecaprenyldiphosphonato-N-acetyl-(N-acetylglucosaminyl)muramoyl-L-alanyl-gamma-D-glutamyl-L-lysyl-D-alanyl-D-alanine + peptidoglycan <-> peptidoglycan + Undecaprenyl diphosphate in the intracellular. MNXR61525_i (EC 2.4.1.129), encoded by MetaCyc_GHH1_1587_MONOMER.
- a prenyl-P-P-GlcNAc-ManNAc-P-Gro-(P-Gro)m-(Glc)n + peptidoglycan <-> a peptidoglycan-P-GlcNAc-ManNAc-P-Gro-(P-Gro)m(Glc)n + ditrans,octacis-undecaprenyl phosphate in the intracellular. MNXR64195_i (EC 2.7.8.-), no gene assigned.
- H(+) + a peptidoglycan dimer (meso-diaminopimelate containing) + Undecaprenyl diphosphate <-> 2 N-acetylmuramoyl-L-alanyl-D-glutamyl-meso-2,6-diaminopimelyl-D-alanyl-D-alanine-diphosphoundecaprenyl-N-acetylglucosamine in the intracellular. MNXR63920_i (EC 2.4.1.129), encoded by MetaCyc_GHH1_1589_MONOMER.
- alpha-lactose <-> beta-(1->6)-galactobiose in the intracellular. MNXR63914_i (EC 3.2.1.-), encoded by MetaCyc_GHH1_1417_MONOMER.
- a tRNA pseudouridine32 <-> a tRNA uridine32 in the intracellular. MNXR9193_i (EC 5.4.99.28), encoded by MetaCyc_GHH1_1751_MONOMER or MetaCyc_GHH1_1752_MONOMER or MetaCyc_GHH1_1753_MONOMER.
- a 23S rRNA pseudouridine2457 <-> a 23S rRNA uridine2457 in the intracellular. MNXR9197_i (EC 5.4.99.20), encoded by MetaCyc_GHH1_1751_MONOMER or MetaCyc_GHH1_1752_MONOMER or MetaCyc_GHH1_1753_MONOMER.
- a pseudouridine2605 in 23S rRNA <-> a 23S rRNA uridine2605 in the intracellular. MNXR9199_i (EC 5.4.99.22), encoded by MetaCyc_GHH1_1750_MONOMER or MetaCyc_GHH1_1751_MONOMER or MetaCyc_GHH1_1752_MONOMER or MetaCyc_GHH1_1753_MONOMER.
- a 23S rRNA pseudouridine955/2504/2580 <-> a 23S rRNA uridine955/2504/2580 in the intracellular. MNXR21745_i (EC 5.4.99.24), encoded by MetaCyc_GHH1_1751_MONOMER or MetaCyc_GHH1_1752_MONOMER or MetaCyc_GHH1_1753_MONOMER.
- H(+) + an aminated amine donor + vanillin <-> vanillylamine + a deaminated amine donor in the intracellular. MNXR63637_i (EC 2.6.1.-), encoded by MetaCyc_GHH1_1060_MONOMER or MetaCyc_GHH1_1061_MONOMER.
- a 23S rRNA pseudouridine2604 <-> a uridine2604 in 23S rRNA in the intracellular. MNXR9198_i (EC 5.4.99.21), encoded by MetaCyc_GHH1_1751_MONOMER or MetaCyc_GHH1_1752_MONOMER or MetaCyc_GHH1_1753_MONOMER.
- a 23S rRNA pseudouridine1911/1915/1917 <-> a 23S rRNA uridine1911/1915/1917 in the intracellular. MNXR21744_i (EC 5.4.99.23), encoded by MetaCyc_GHH1_1751_MONOMER or MetaCyc_GHH1_1752_MONOMER or MetaCyc_GHH1_1753_MONOMER.
- H2O + 7H-purine <-> 2 H(+) + 8-hydroxypurine in the intracellular. MNXR23438_i, no gene assigned.
- H2O + 8-hydroxypurine <-> 6,8-dihydroxypurine in the intracellular. MNXR23439_i, no gene assigned.
- H2O + hypoxanthine <-> 6,8-dihydroxypurine in the intracellular. MNXR23436_i, no gene assigned.
- H2O + 6,8-dihydroxypurine <-> 4 H(+) + urate in the intracellular. MNXR63612_i, no gene assigned.
- D-arabinose 5-phosphate <-> D-ribulose 5-phosphate(2-) in the intracellular. D-arabinose-5-phosphate aldose-ketose-isomerase (EC 5.3.1.13), encoded by MetaCyc_GHH1_1407_MONOMER. KEGG R01530.
- H(+) + L-xylulose 5-phosphate(2-) + ADP <-> L(or D)-ribulose + ATP in the intracellular. MNXR62122_i (EC 2.7.1.16), encoded by MetaCyc_GHH1_1056_MONOMER.
- ADP + phosphate + 4-(2'-carboxyphenyl)-4-oxobutyryl-CoA <-> CoA + 2-succinatobenzoate + ATP in the intracellular. MNXR37688_i (EC 6.2.1.26), encoded by MetaCyc_GHH1_1469_MONOMER.
- cleaved repressor LexA <-> repressor LexA in the intracellular. MNXR19906_i (EC 3.4.21.88), encoded by MetaCyc_GHH1_1432_MONOMER.
- single-stranded DNA <-> a short RNA Segment in the intracellular. MNXR63873_i (EC 2.7.7.-), encoded by MetaCyc_GHH1_1209_MONOMER.
- 4 H(+) + phthalate(2-) + 2,2'-disulfonyl azobenzene + 3-[(4-amino-6-chloro-1,3,5-triazin-2-yl)amino]benzenesulfonate <-> Reactive Blue 5 + hydrogen peroxide in the intracellular. MNXR21736_i (EC 1.11.1.19), encoded by MetaCyc_GHH1_915_MONOMER.
- H2O + a (1→4)-β-D-xylan <-> xylotetraose in the intracellular. MNXR61727_i (EC 3.2.1.8), no gene assigned.
- H2O + xylotetraose <-> beta-D-xylose in the intracellular. MNXR61705_i (EC 3.2.1.37), encoded by MetaCyc_GHH1_1971_MONOMER.
- peptidylproline (ω = 180) <-> peptidylproline (ω = 0) in the intracellular. MNXR49336_i (EC 5.2.1.8), encoded by MetaCyc_GHH1_1650_MONOMER or MetaCyc_GHH1_1651_MONOMER.
- DNA combined with exogenous DNA to form a recombinational junction <-> resolution of recombinational junction formation of two intact strands in the intracellular. MNXR19655_i (EC 3.1.22.4), encoded by MetaCyc_GHH1_1843_MONOMER.
- (6R)-5,10-methenyltetrahydrofolate + ADP + phosphate <-> (6S)-5-formyltetrahydrofolate(2-) + ATP in the intracellular. MNXR2316_i (EC 6.3.3.2), encoded by MetaCyc_GHH1_1505_MONOMER.
- ATP + double-stranded DNA <-> a negatively supercoiled DNA + ADP + phosphate in the intracellular. MNXR61838_i (EC 5.99.1.3), encoded by MetaCyc_GHH1_1360_MONOMER or MetaCyc_GHH1_1361_MONOMER.
- a negatively supercoiled DNA <-> a relaxed DNA in the intracellular. MNXR20040_i (EC 5.99.1.2), encoded by MetaCyc_GHH1_1584_MONOMER or MetaCyc_GHH1_1585_MONOMER or MetaCyc_GHH1_1913_MONOMER.
- ADP + single-stranded DNA + phosphate <-> a supercoiled duplex DNA + ATP in the intracellular. MNXR63871_i, encoded by MetaCyc_GHH1_1205_MONOMER or MetaCyc_GHH1_1593_MONOMER or MetaCyc_GHH1_1726_MONOMER or MetaCyc_GHH1_1730_MONOMER or MetaCyc_GHH1_1735_MONOMER.
- a 3'-terminal unsaturated sugar + a 5'-phosphopolynucleotide <-> a DNA containing abasic site in the intracellular. MNXR20028_i (EC 4.2.99.18), encoded by MetaCyc_GHH1_166_MONOMER.
- H(+) + N-acetyl-D-glucosamine 6-phosphate + ADP <-> N-acetyl-beta-D-glucosamine + ATP in the intracellular. MNXR20567_i (EC 2.7.1.59), encoded by MetaCyc_GHH1_1302_MONOMER.
- H(+) + ADP + L-ribulose 5-phosphate(2-) <-> ATP + L-ribulose in the intracellular. MNXR5448_i (EC 2.7.1.16), no gene assigned.
- L-ribulose <-> L-arabinopyranose in the intracellular. MNXR5440_i (EC 5.3.1.4), encoded by MetaCyc_GHH1_1055_MONOMER.
- double-stranded DNA <-> a 5'-phosphooligonucleotide in the intracellular. MNXR63859_i (EC 3.1.11.5), encoded by MetaCyc_GHH1_1724_MONOMER.
- a prenyl-P-P-GlcNAc-ManNAc-P-Gro-(P-Gro)m-(Glc)n + UDP <-> a prenyl-P-P-GlcNAc-ManNAc-P-Gro-(P-Gro)n + UDP-D-glucose(2-) in the intracellular. MNXR64194_i (EC 2.4.1.52), no gene assigned.
- a prenyl-P-P-GlcNAc-ManNAc-P-Gro-(P-Gro)n + CDP-glycerol(2-) <-> a prenyl-P-P-GlcNAc-ManNAc-P-Gro-(P-Gro)n + CMP in the intracellular. MNXR24798_i (EC 2.7.8.12), no gene assigned.
- H(+) + 6-O-(1-glycerylphosphonato)-N-acetyl-beta-D-mannosaminyl-(1->4)-N-acetyl-beta-D-glucosaminyl undecaprenyl diphosphate + CMP <-> N-acetyl-beta-D-mannosaminyl-(1->4)-N-acetyl-D-glucosaminyl undecaprenyl diphosphate + CDP-glycerol(2-) in the intracellular. MNXR64193_i (EC 2.7.8.-), encoded by MetaCyc_GHH1_1885_MONOMER.
- 5S rRNA precursor + 2 H2O <-> a mature 5S-rRNA + 2 oligonucleotide in the intracellular. MNXR61658_i (EC 3.1.26.8), encoded by MetaCyc_GHH1_340_MONOMER.
- CoA + O-succinyl-L-homoserinate(1-) <-> L-homoserine zwitterion + succinyl-CoA in the intracellular. MNXR61980_i (EC 2.3.1.46), no gene assigned.
- (6S)-5,6,7,8-tetrahydrofolate + N-formylmethionyl-tRNA(fMet) <-> 10-formyltetrahydrofolate(2-) + L-methionyl-tRNA(fMet) in the intracellular. MNXR62026_i (EC 2.1.2.9), encoded by MetaCyc_GHH1_1263_MONOMER.
- AMP + RNase II substrate with no poly-A tail <-> RNase II poly-A substrate mRNA in the intracellular. MNXR24324_i (EC 3.1.13.1), encoded by MetaCyc_GHH1_1757_MONOMER or MetaCyc_GHH1_1758_MONOMER or MetaCyc_GHH1_1766_MONOMER.
- a (R)-3-hydroxyarachidoyl-[acp] <-> a trans-eicos-2-enoyl-[acp] + H2O in the intracellular. MNXR24494_i (EC 2.3.1.-), no gene assigned.
- a (R)-3-hydroxycerotoyl-[acp] <-> a trans-hexacos-2-enoyl-[acp] + H2O in the intracellular. MNXR20822_i (EC 2.3.1.-), no gene assigned.
- AMP + a [lipoyl-carrier protein] N6-lipoyl-L-lysine <-> lipoyl-AMP(1-) + lipoylprotein in the intracellular. MNXR63595_i (EC 2.7.7.63), encoded by MetaCyc_GHH1_1435_MONOMER.
- H2O + a crotonyl-[acp] <-> a (R)-3-hydroxybutanoyl-[acp] in the intracellular. MNXR20006_i (EC 4.2.1.59), no gene assigned.
- H2O + a trans-docos-2-enoyl-[acp] <-> a (R)-3-hydroxybehenoyl-[acp] in the intracellular. MNXR24505_i (EC 4.2.1.-), no gene assigned.
- a (R)-3-hydroxylignoceroyl-[acp] <-> a trans-tetracos-2-enoyl-[acp] + H2O in the intracellular. MNXR24544_i (EC 2.3.1.-), no gene assigned.
- succinate(2-) + a menaquinone <-> a menaquinol + fumarate(2-) in the intracellular. MNXR52112_i (EC 1.3.5.4), no gene assigned.
- L-canavanine + fumarate(2-) <-> canavaninosuccinate in the intracellular. MNXR22505_i (EC 4.3.2.1), encoded by MetaCyc_GHH1_1067_MONOMER.
- glycine + L-tyrosine zwitterion + L-aspartate(1-) + L-lysinium(1+) + L-threonine zwitterion + L-isoleucine zwitterion + L-leucine zwitterion + L-valine zwitterion + L-argininium(1+) + L-asparagine zwitterion + glutamate(1-) + L-glutamine zwitterion + L-proline + L-histidine zwitterion + L-alanine zwitterion + L-serine + L-cysteine zwitterion + L-methionine zwitterion + L-phenylalanine + L-tryptophan zwitterion + AMP + GMP(3-) + CMP + UMP(2-) + dAMP + dGMP(2-) + dCMP(2-) + dTMP + glycogen + ATP -> ADP + phosphate + biomass in the biomass. BIOMASS_REACTION, no gene assigned.
- a 2-deoxy-D-ribosyl-base + nucleobase <-> a 2-deoxy-D-ribosyl-base + nucleobase in the intracellular. MNXR62052_i (EC 2.4.2.6), encoded by MetaCyc_GHH1_1554_MONOMER.
- H2O + long chain polyphosphate <-> long chain polyphosphate + phosphate in the intracellular. MNXR20341_i (EC 3.6.1.11), encoded by MetaCyc_GHH1_1654_MONOMER or MetaCyc_GHH1_1655_MONOMER or MetaCyc_GHH1_1656_MONOMER.
- ATP + long chain polyphosphate <-> long chain polyphosphate + ADP in the intracellular. MNXR20651_i (EC 2.7.4.1), encoded by MetaCyc_GHH1_1652_MONOMER.
- UDP-N-acetylmuramoyl-L-alanyl-D-isglutaminyl-N6-(L-alanyl-L-alanyl)-L-lysyl-D-alanyl-D-alanine + tRNA(Ala) <-> N-acetylmuramoyl-L-alanyl-D-isoglutaminyl-N6-(L-alanyl)-L-lysyl-D-alanyl-D-alanine-diphosphoundecaprenyl-N-acetylglucosamine + Ala-tRNA(Ala) in the intracellular. MNXR62349_i (EC 2.3.2.-), encoded by MetaCyc_GHH1_1517_MONOMER.
- undecaprenyldiphospho-N-acetyl-(N-acetylglucosaminyl)muramoyl-L-alanyl-D-isoglutaminyl-L-lysyl-D-alanyl-D-alanine + Ala-tRNA(Ala) <-> N-acetylmuramoyl-L-alanyl-D-isoglutaminyl-N6-(L-alanyl)-L-lysyl-D-alanyl-D-alanine-diphosphoundecaprenyl-N-acetylglucosamine + tRNA(Ala) in the intracellular. MNXR62350_i (EC 2.3.2.16), encoded by MetaCyc_GHH1_286_MONOMER.
- ATP + an N10-formyl-tetrahydrofolate + L-glutamate <-> ADP + an N10-formyl-tetrahydrofolate + phosphate in the intracellular. MNXR37110_i (EC 6.3.2.17), no gene assigned.
- a 5,10-methylene-tetrahydrofolate + ATP + L-glutamate <-> a 5,10-methylene-tetrahydrofolate + ADP + phosphate in the intracellular. MNXR37935_i (EC 6.3.2.17), no gene assigned.
- polypeptide <-> 2 polypeptide in the intracellular. MNXR19827_i (EC 3.4.11.-, 3.4.11.2, 3.4.21.-), encoded by MetaCyc_GHH1_1390_MONOMER or MetaCyc_GHH1_1391_MONOMER or MetaCyc_GHH1_1605_MONOMER.
- a tetrahydrofolate-glutamate + ATP + L-glutamate <-> a tetrahydrofolate-glutamate + ADP + phosphate in the intracellular. MNXR37108_i (EC 6.3.2.17), encoded by MetaCyc_GHH1_1267_MONOMER or MetaCyc_GHH1_1268_MONOMER.
- 3-methyladenine + a DNA containing a purinic site <-> a DNA with alkylated adenine + H2O in the intracellular. MNXR24216_i (EC 3.2.2.20), encoded by MetaCyc_GHH1_1883_MONOMER.
- a DNA with alkylated adenine <-> a DNA containing a purinic site + 3-methyladenine in the intracellular. 3.2.2.20-RXN, encoded by MetaCyc_GHH1_1883_MONOMER.
- H2O + a phosphoprotein <-> protein polypeptide chain + phosphate in the intracellular. Phosphoprotein phosphohydrolase (EC 3.1.3.16), encoded by MetaCyc_GHH1_1668_MONOMER. KEGG R00164.
- ATP + protein polypeptide chain <-> a phosphoprotein + ADP in the intracellular. ATP:protein phosphotransferase (EC 2.7.1.13, 2.7.11.1, 2.7.11.10, 2.7.11.11, 2.7.11.12, 2.7.11.13, 2.7.11.17, 2.7.11.21, 2.7.11.22, 2.7.11.24, 2.7.11.25, 2.7.11.30, 2.7.11.8, 2.7.11.9, 2.7.12.1, 2.7.12.2), encoded by MetaCyc_GHH1_1661_MONOMER. KEGG R00162.